asn_ana (SBRG/MetPath): Membrane Lipid Metabolism
Organism: Escherichia coli str. K-12 substr. MG1655
41 reactions and 15 genes.

- 3-Oxooctadecanoyl-CoA + CoA <=> Acetyl-CoA + Palmitoyl-CoA (n-C16:0CoA) in the cytosol. Acetyl-CoA acyltransferase (hexadecanoyl-CoA), (r), encoded by fadI [b2342] or fadA [b3845].
- 2 Acetyl-CoA <=> Acetoacetyl-CoA + CoA in the cytosol. Acetyl-CoA C-acetyltransferase (EC 2.3.1.9), encoded by atoB [b2224] or fadI [b2342] or fadA [b3845].
- Acetoacetyl-CoA + H+ + NADH <=> (S)-3-Hydroxybutanoyl-CoA + NAD+ in the cytosol. 3-hydroxyacyl-CoA dehydrogenase (acetoacetyl-CoA) (EC 1.1.1.35), encoded by fadB [b3846] or fadJ [b2341].
- (S)-3-Hydroxybutanoyl-CoA <=> Crotonoyl-CoA + H2O in the cytosol. 3-hydroxyacyl-CoA dehydratase (3-hydroxybutanoyl-CoA) (EC 4.2.1.150, 4.2.1.17, 4.2.1.55), encoded by fadB [b3846] or fadJ [b2341].
- Butanoyl-CoA + FAD <=> Crotonoyl-CoA + FADH2 in the cytosol. Acyl-CoA dehydrogenase (butanoyl-CoA) (EC 1.3.3.6, 1.3.8.1, 1.3.8.7), encoded by fadE [b0221].
- Acetyl-CoA + Butanoyl-CoA <=> 3-Oxohexanoyl-CoA + CoA in the cytosol. Acetyl-CoA C-acyltransferase (butanoyl-CoA) (r) (EC 2.3.1.16, 2.3.1.9), encoded by fadI [b2342] or fadA [b3845].
- 3-Oxohexanoyl-CoA + H+ + NADH <=> (S)-3-Hydroxyhexanoyl-CoA + NAD+ in the cytosol. 3-hydroxyacyl-CoA dehydrogenase (3-oxohexanoyl-CoA) (EC 1.1.1.211, 1.1.1.35), encoded by fadB [b3846] or fadJ [b2341].
- (S)-3-Hydroxyhexanoyl-CoA <=> H2O + Trans-Hex-2-enoyl-CoA in the cytosol. 3-hydroxyacyl-CoA dehydratase (3-hydroxyhexanoyl-CoA) (EC 4.2.1.17, 4.2.1.74), encoded by fadB [b3846] or fadJ [b2341].
- FAD + Hexanoyl-CoA (n-C6:0CoA) <=> FADH2 + Trans-Hex-2-enoyl-CoA in the cytosol. Acyl-CoA dehydrogenase (hexanoyl-CoA) (EC 1.3.99.3), encoded by fadE [b0221].
- Acetyl-CoA + Hexanoyl-CoA (n-C6:0CoA) <=> 3-Oxooctanoyl-CoA + CoA in the cytosol. Acetyl-CoA C-acyltransferase (hexanoyl-CoA) (r) (EC 2.3.1.9), encoded by fadI [b2342] or fadA [b3845].
- 3-Oxooctanoyl-CoA + H+ + NADH <=> (S)-3-Hydroxyoctanoyl-CoA + NAD+ in the cytosol. 3-hydroxyacyl-CoA dehydrogenase (3-oxooctanoyl-CoA) (EC 1.1.1.211, 1.1.1.35), encoded by fadB [b3846] or fadJ [b2341].
- (S)-3-Hydroxyoctanoyl-CoA <=> H2O + Trans-Oct-2-enoyl-CoA in the cytosol. 3-hydroxyacyl-CoA dehydratase (3-hydroxyoctanoyl-CoA) (EC 4.2.1.17, 4.2.1.74), encoded by fadB [b3846] or fadJ [b2341].
- FAD + Octanoyl-CoA (n-C8:0CoA) <=> FADH2 + Trans-Oct-2-enoyl-CoA in the cytosol. Acyl-CoA dehydrogenase (octanoyl-CoA) (EC 1.3.3.6, 1.3.8.7, 1.3.8.8), encoded by fadE [b0221].
- Acetyl-CoA + Octanoyl-CoA (n-C8:0CoA) <=> 3-Oxodecanoyl-CoA + CoA in the cytosol. Acetyl-CoA C-acyltransferase (octanoyl-CoA) (r) (EC 2.3.1.16, 2.3.1.9), encoded by fadI [b2342] or fadA [b3845].
- 3-Oxodecanoyl-CoA + H+ + NADH <=> (S)-3-Hydroxydecanoyl-CoA + NAD+ in the cytosol. 3-hydroxyacyl-CoA dehydrogenase (3-oxodecanoyl-CoA) (EC 1.1.1.211, 1.1.1.35), encoded by fadB [b3846] or fadJ [b2341].
- (S)-3-Hydroxydecanoyl-CoA <=> Trans-Dec-2-enoyl-CoA + H2O in the cytosol. 3-hydroxyacyl-CoA dehydratase (3-hydroxydecanoyl-CoA) (EC 4.2.1.17, 4.2.1.74), encoded by fadB [b3846] or fadJ [b2341].
- Decanoyl-CoA (n-C10:0CoA) + FAD <=> Trans-Dec-2-enoyl-CoA + FADH2 in the cytosol. Acyl-CoA dehydrogenase (decanoyl-CoA) (EC 1.3.99.3), encoded by fadE [b0221].
- Acetyl-CoA + Decanoyl-CoA (n-C10:0CoA) <=> 3-Oxododecanoyl-CoA + CoA in the cytosol. Acetyl-CoA C-acyltransferase (decanoyl-CoA) (r) (EC 2.3.1.9), encoded by fadI [b2342] or fadA [b3845].
- 3-Oxododecanoyl-CoA + H+ + NADH <=> (S)-3-Hydroxydodecanoyl-CoA + NAD+ in the cytosol. 3-hydroxyacyl-CoA dehydrogenase (3-oxododecanoyl-CoA) (EC 1.1.1.211, 1.1.1.35), encoded by fadB [b3846] or fadJ [b2341].
- (S)-3-Hydroxydodecanoyl-CoA <=> Trans-Dodec-2-enoyl-CoA + H2O in the cytosol. 3-hydroxyacyl-CoA dehydratase (3-hydroxydodecanoyl-CoA) (EC 4.2.1.17, 4.2.1.74), encoded by fadB [b3846] or fadJ [b2341].
- Dodecanoyl-CoA (n-C12:0CoA) + FAD <=> Trans-Dodec-2-enoyl-CoA + FADH2 in the cytosol. Acyl-CoA dehydrogenase (dodecanoyl-CoA) (EC 1.3.3.6, 1.3.8.7, 1.3.8.8), encoded by fadE [b0221].
- Acetyl-CoA + Dodecanoyl-CoA (n-C12:0CoA) <=> 3-Oxotetradecanoyl-CoA + CoA in the cytosol. Acetyl-CoA C-acyltransferase (dodecanoyl-CoA) (r) (EC 2.3.1.16, 2.3.1.9), encoded by fadI [b2342] or fadA [b3845].
- 3-Oxotetradecanoyl-CoA + H+ + NADH <=> (S)-3-Hydroxytetradecanoyl-CoA + NAD+ in the cytosol. 3-hydroxyacyl-CoA dehydrogenase (3-oxotetradecanoyl-CoA) (EC 1.1.1.211, 1.1.1.35), encoded by fadB [b3846] or fadJ [b2341].
- (S)-3-Hydroxytetradecanoyl-CoA <=> H2O + Trans-Tetradec-2-enoyl-CoA in the cytosol. 3-hydroxyacyl-CoA dehydratase (3-hydroxytetradecanoyl-CoA) (EC 4.2.1.17, 4.2.1.74), encoded by fadB [b3846] or fadJ [b2341].
- FAD + Tetradecanoyl-CoA (n-C14:0CoA) <=> FADH2 + Trans-Tetradec-2-enoyl-CoA in the cytosol. Acyl-CoA dehydrogenase (tetradecanoyl-CoA) (EC 1.3.3.6, 1.3.8.7, 1.3.8.8), encoded by fadE [b0221].
- Tetradecenoyl-CoA (n-C14:1CoA) <=> Trans-Tetradec-2-enoyl-CoA in the cytosol. 3-cis-2-trans-enoyl-CoA isomerase (EC 5.3.3.8), encoded by fadB [b3846].
- Acetyl-CoA + Tetradecanoyl-CoA (n-C14:0CoA) <=> 3-Oxohexadecanoyl-CoA + CoA in the cytosol. Acetyl-CoA C-acyltransferase (tetradecanoyl-CoA) (r) (EC 2.3.1.155, 2.3.1.16, 2.3.1.9), encoded by fadI [b2342] or fadA [b3845].
- 3-Oxohexadecanoyl-CoA + H+ + NADH <=> (S)-3-Hydroxyhexadecanoyl-CoA + NAD+ in the cytosol. 3-hydroxyacyl-CoA dehydrogenase (3-oxohexadecanoyl-CoA) (EC 1.1.1.211, 1.1.1.35), encoded by fadB [b3846] or fadJ [b2341].
- (S)-3-Hydroxyhexadecanoyl-CoA <=> H2O + Trans-Hexadec-2-enoyl-CoA in the cytosol. 3-hydroxyacyl-CoA dehydratase (3-hydroxyhexadecanoyl-CoA) (EC 4.2.1.17, 4.2.1.74), encoded by fadB [b3846] or fadJ [b2341].
- FAD + Palmitoyl-CoA (n-C16:0CoA) <=> FADH2 + Trans-Hexadec-2-enoyl-CoA in the cytosol. Acyl-CoA dehydrogenase (hexadecanoyl-CoA) (EC 1.3.3.6, 1.3.8.7, 1.3.8.8), encoded by fadE [b0221].
- Hexadecenoyl-CoA (n-C16:1CoA) <=> Trans-Hexadec-2-enoyl-CoA in the cytosol. 3-cis-2-trans-enoyl-CoA isomerase (EC 5.3.3.8), encoded by fadB [b3846].
- Acetyl-CoA + ATP + Bicarbonate => ADP + H+ + Malonyl-CoA + Phosphate in the cytosol. Acetyl-CoA carboxylase (EC 6.4.1.2), encoded by accA [b0185] and accD [b2316] and accB [b3255] and accC [b3256].
- Acyl carrier protein + Malonyl-CoA <=> CoA + Malonyl-[acyl-carrier protein] in the cytosol. Malonyl-CoA-ACP transacylase (EC 2.3.1.-, 2.3.1.0, 2.3.1.39), encoded by acpP [b1094] and fabD [b1092].
- Acetyl-ACP + H+ + Malonyl-[acyl-carrier protein] => Acyl carrier protein + Acetoacetyl-ACP + CO2 in the cytosol. Beta-ketoacyl-ACP synthase (EC 2.3.1.-, 2.3.1.179, 2.3.1.180), encoded by fabB [b2323] or fabF [b1095].
- Acyl carrier protein + Acetyl-CoA <=> Acetyl-ACP + CoA in the cytosol. Acetyl-CoA ACP transacylase (EC 2.3.1.-, 2.3.1.179, 2.3.1.180), encoded by acpP [b1094] and fabH [b1091].
- Acetyl-CoA + H+ + Malonyl-[acyl-carrier protein] => Acetoacetyl-ACP + CO2 + CoA in the cytosol. Beta-ketoacyl-ACP synthase (2) (EC 2.3.1.180), encoded by fabH [b1091].
- H+ + Malonyl-[acyl-carrier protein] => Acetyl-ACP + CO2 in the cytosol. Malonyl-ACP decarboxylase (EC 2.3.1, 4.1.1.87), encoded by fabB [b2323].
- FAD + Stearoyl-CoA (n-C18:0CoA) <=> FADH2 + Trans-Octadec-2-enoyl-CoA in the cytosol. Acyl-CoA dehydrogenase (octadecanoyl-CoA), encoded by fadE [b0221].
- Octadecenoyl-CoA (n-C18:1CoA) <=> Trans-Octadec-2-enoyl-CoA in the cytosol. 3-cis-2-trans-enoyl-CoA isomerase (EC 5.3.3.8), encoded by fadB [b3846].
- (S)-3-Hydroxyoctadecanoyl-CoA <=> H2O + Trans-Octadec-2-enoyl-CoA in the cytosol. 3-hydroxyacyl-CoA dehydratase (3-hydroxyoctadecanoyl-CoA) (EC 4.2.1.134, 4.2.1.17), encoded by fadB [b3846] or fadJ [b2341].
- 3-Oxooctadecanoyl-CoA + H+ + NADH <=> (S)-3-Hydroxyoctadecanoyl-CoA + NAD+ in the cytosol. 3-hydroxyacyl-CoA dehydrogenase (3-oxooctadecanoyl-CoA), peroxisomal (EC 1.1.1.35), encoded by fadB [b3846] or fadJ [b2341].

Genes: atoB, fadI, fadA, accA, accD, accB, accC, fadE, acpP, fabH, fadB, fadJ, fabB, fabF, fabD